A KEGG organism pathway
Organism: Pseudomonas putida HB3267 (Prokaryotes > Bacteria > other Gammaproteobacteria > Pseudomonas)
Genes are placed on KEGG's reference pathway by orthology. The organism may not use every step.

[Reaction sequence 1 (genes listed for only part of it)]
1) Tetrahydrofolate <=> 5,10-Methylenetetrahydrofolate. 5,10-Methylenetetrahydrofolate + Glycine + H2O <=> Tetrahydrofolate + L-Serine (R00945, EC 2.1.2.1). Catalysed by glycine hydroxymethyltransferase: glyA (B479_03790), B479_02060.
2) 5,10-Methylenetetrahydrofolate <=> 5,10-Methenyltetrahydrofolate. 5,10-Methylenetetrahydrofolate + NADP+ <=> 5,10-Methenyltetrahydrofolate + NADPH (R01220, EC 1.5.1.5). Catalysed by methylenetetrahydrofolate dehydrogenase (NADP+) / methenyltetrahydrofolate cyclohydrolase: B479_09295, B479_16235.
3) 5,10-Methenyltetrahydrofolate <=> 10-Formyltetrahydrofolate. 5,10-Methenyltetrahydrofolate + H2O <=> 10-Formyltetrahydrofolate + H+ (R01655, EC 3.5.4.9). Catalysed by methylenetetrahydrofolate dehydrogenase (NADP+) / methenyltetrahydrofolate cyclohydrolase: B479_09295, B479_16235.
4) 10-Formyltetrahydrofolate <=> Tetrahydrofolate. Reaction R00943. No gene is listed for this step.

[Further reactions]
* 5-Methyltetrahydrofolate <=> Tetrahydrofolate. 5-Methyltetrahydrofolate + L-Homocysteine <=> Tetrahydrofolate + L-Methionine (R00946, EC 2.1.1.13). Catalysed by 5-methyltetrahydrofolate--homocysteine methyltransferase: metH (B479_09710).
* Tetrahydrofolate <=> 5,10-Methylenetetrahydrofolate. [Protein]-S8-aminomethyldihydrolipoyllysine + Tetrahydrofolate <=> Dihydrolipoylprotein + 5,10-Methylenetetrahydrofolate + Ammonia (R04125, EC 2.1.2.10). Catalysed by glycine cleavage system T protein (aminomethyltransferase): B479_05225, gcvT (B479_25505).
* 5,10-Methylenetetrahydrofolate <=> Dihydrofolate. dUMP + 5,10-Methylenetetrahydrofolate <=> Dihydrofolate + dTMP (R02101, EC 2.1.1.45). Catalysed by thymidylate synthase: thyA (B479_25190).
* Dihydrofolate <=> Tetrahydrofolate. Tetrahydrofolate + NAD+ <=> Dihydrofolate + NADH + H+ (R00936, EC 1.5.1.3). Catalysed by dihydrofolate reductase: B479_25140; dihydromonapterin reductase / dihydrofolate reductase: B479_22425.
* Dihydrofolate <=> Tetrahydrofolate. Tetrahydrofolate + NADP+ <=> Dihydrofolate + NADPH + H+ (R00939, EC 1.5.1.3). Catalysed by dihydrofolate reductase: B479_25140; dihydromonapterin reductase / dihydrofolate reductase: B479_22425.
* 5,10-Methylenetetrahydrofolate => 5-Methyltetrahydrofolate. 5-Methyltetrahydrofolate + NAD+ <=> 5,10-Methylenetetrahydrofolate + NADH + H+ (R07168, EC 1.5.1.54). Catalysed by methylenetetrahydrofolate reductase (NADH): B479_22470, B479_24350.
* 5,10-Methenyltetrahydrofolate => Folinic acid. Folinic acid <=> 5,10-Methenyltetrahydrofolate + H2O (R02300, EC 2.1.2.10). Catalysed by glycine cleavage system T protein (aminomethyltransferase): B479_05225, gcvT.
* Folinic acid => 5,10-Methenyltetrahydrofolate. ATP + Folinic acid + H+ <=> ADP + Orthophosphate + 5,10-Methenyltetrahydrofolate (R02301, EC 6.3.3.2). Catalysed by 5-formyltetrahydrofolate cyclo-ligase: B479_25555.
* 5,10-Methenyltetrahydrofolate => Tetrahydrofolate. 5'-Phosphoribosylglycinamide + 5,10-Methenyltetrahydrofolate + H2O <=> 5'-Phosphoribosyl-N-formylglycinamide + Tetrahydrofolate (R04326, EC 2.1.2.2). Catalysed by phosphoribosylglycinamide formyltransferase 1: purN (B479_06345).
* 10-Formyltetrahydrofolate => Tetrahydrofolate. 10-Formyltetrahydrofolate + H2O <=> Formate + Tetrahydrofolate (R00944, EC 3.5.1.10). Catalysed by formyltetrahydrofolate deformylase: purU (B479_21565), B479_02085, B479_16230.
* 10-Formyltetrahydrofolate => Tetrahydrofolate. L-Methionyl-tRNA + 10-Formyltetrahydrofolate <=> Tetrahydrofolate + N-Formylmethionyl-tRNA (R03940, EC 2.1.2.9). Catalysed by methionyl-tRNA formyltransferase: fmt (B479_00665).
* 10-Formyltetrahydrofolate <=> Tetrahydrofolate. 10-Formyltetrahydrofolate + 5'-Phosphoribosylglycinamide <=> Tetrahydrofolate + 5'-Phosphoribosyl-N-formylglycinamide (R04325, EC 2.1.2.2). Catalysed by phosphoribosylglycinamide formyltransferase 1: purN.
* 10-Formyltetrahydrofolate <=> Tetrahydrofolate. 10-Formyltetrahydrofolate + 1-(5'-Phosphoribosyl)-5-amino-4-imidazolecarboxamide <=> Tetrahydrofolate + 1-(5'-Phosphoribosyl)-5-formamido-4-imidazolecarboxamide (R04560, EC 2.1.2.3). Catalysed by phosphoribosylaminoimidazolecarboxamide formyltransferase / IMP cyclohydrolase: purH (B479_23555).
* Folate => Tetrahydrofolate. Tetrahydrofolate + 2 NAD+ <=> Folate + 2 NADH + 2 H+ (R00937, EC 1.5.1.3). Catalysed by dihydrofolate reductase: B479_25140.
* Folate => Tetrahydrofolate. Tetrahydrofolate + 2 NADP+ <=> Folate + 2 NADPH + 2 H+ (R00940, EC 1.5.1.3). Catalysed by dihydrofolate reductase: B479_25140.
* Folate <=> Dihydrofolate. Dihydrofolate + NAD+ <=> Folate + NADH + H+ (R02235, EC 1.5.1.3). Catalysed by dihydrofolate reductase: B479_25140.
* Folate <=> Dihydrofolate. Dihydrofolate + NADP+ <=> Folate + NADPH + H+ (R02236, EC 1.5.1.3). Catalysed by dihydrofolate reductase: B479_25140.

Name of this pathway: One carbon pool by folate - Pseudomonas putida HB3267
KEGG pathway ppuh00670
Class: Metabolism > Metabolism of cofactors and vitamins

[Modules complete in this genome]
* Betaine biosynthesis, choline => betaine (M00555)
* Glycine cleavage system (M00621)
